Pathway: Biosynthesis of cofactors - Streptomyces qaidamensis (part 2 of 2)
KEGG pathway stsi01240
Organism: Streptomyces qaidamensis (Prokaryotes > Bacteria > Actinomycetota > Streptomyces)
Derived from the reference map by orthology, which does not show that the pathway is active here.

Cobalamin biosynthesis, aerobic, uroporphyrinogen III => precorrin 2 => cobyrinate a,c-diamide (module M00925, partly present):
(11) Hydrogenobyrinate a,c diamide => Cob(II)yrinate a,c diamide. Hydrogenobyrinate a,c diamide + Cobalt ion + ATP + H2O <=> Cob(II)yrinate a,c diamide + Orthophosphate + ADP + H+ (R05227, EC 6.6.1.2). Catalysed by cobaltochelatase CobN: cobN (A4E84_09330).

Riboflavin biosynthesis, plants and bacteria, GTP => riboflavin/FMN/FAD (module M00125, partly present):
(1) GTP => 2,5-Diamino-6-(5-phospho-D-ribosylamino)pyrimidin-4(3H)-one. GTP + 4 H2O <=> Formate + 2,5-Diamino-6-(5-phospho-D-ribosylamino)pyrimidin-4(3H)-one + 2 Orthophosphate (R00425, EC 3.5.4.25). Catalysed by GTP cyclohydrolase II: A4E84_18990, A4E84_34030; 3,4-dihydroxy 2-butanone 4-phosphate synthase / GTP cyclohydrolase II: A4E84_07100.
(2) 2,5-Diamino-6-(5-phospho-D-ribosylamino)pyrimidin-4(3H)-one => 5-Amino-6-(5'-phosphoribosylamino)uracil. Reaction R03459. No gene is listed for this step.
(3) 5-Amino-6-(5'-phosphoribosylamino)uracil => 5-Amino-6-(5'-phospho-D-ribitylamino)uracil. Reaction R03458. No gene is listed for this step.
(4) 5-Amino-6-(5'-phospho-D-ribitylamino)uracil => 5-Amino-6-(1-D-ribitylamino)uracil. Reaction R07280. No gene is listed for this step.
(5) New starting compound: D-Ribulose 5-phosphate => L-3,4-Dihydroxybutan-2-one 4-phosphate. D-Ribulose 5-phosphate <=> L-3,4-Dihydroxybutan-2-one 4-phosphate + Formate (R07281, EC 4.1.99.12). Catalysed by 3,4-dihydroxy 2-butanone 4-phosphate synthase / GTP cyclohydrolase II: A4E84_07100.
(6) 5-Amino-6-(1-D-ribitylamino)uracil + L-3,4-Dihydroxybutan-2-one 4-phosphate => 6,7-Dimethyl-8-(D-ribityl)lumazine. 5-Amino-6-(1-D-ribitylamino)uracil + L-3,4-Dihydroxybutan-2-one 4-phosphate <=> 6,7-Dimethyl-8-(D-ribityl)lumazine + 2 H2O + Orthophosphate (R04457, EC 2.5.1.78). Catalysed by 6,7-dimethyl-8-ribityllumazine synthase: A4E84_07095.
(7) 6,7-Dimethyl-8-(D-ribityl)lumazine => Riboflavin. 2 6,7-Dimethyl-8-(D-ribityl)lumazine <=> Riboflavin + 5-Amino-6-(1-D-ribitylamino)uracil (R00066, EC 2.5.1.9). Catalysed by riboflavin synthase: A4E84_07110.
(8) Riboflavin => FMN. ATP + Riboflavin <=> ADP + FMN (R00549, EC 2.7.1.26). Catalysed by riboflavin kinase / FMN adenylyltransferase: A4E84_29160.
(9) FMN => FAD. ATP + FMN <=> Diphosphate + FAD (R00161, EC 2.7.7.2). Catalysed by riboflavin kinase / FMN adenylyltransferase: A4E84_29160.

De novo pyrimidine biosynthesis, glutamine (+ PRPP) => UMP (module M00051, partly present):
(1) L-Glutamine => Carbamoyl phosphate. 2 ATP + L-Glutamine + HCO3- + H2O <=> 2 ADP + Orthophosphate + L-Glutamate + Carbamoyl phosphate (R00575, EC 6.3.5.5). Catalysed by carbamoyl-phosphate synthase large subunit: carB (A4E84_07265); carbamoyl-phosphate synthase small subunit: A4E84_07270.
(2) Carbamoyl phosphate => N-Carbamoyl-L-aspartate. Carbamoyl phosphate + L-Aspartate <=> Orthophosphate + N-Carbamoyl-L-aspartate (R01397, EC 2.1.3.2). Catalysed by aspartate carbamoyltransferase catalytic subunit: A4E84_07285.
(3) N-Carbamoyl-L-aspartate => (S)-Dihydroorotate. (S)-Dihydroorotate + H2O <=> N-Carbamoyl-L-aspartate (R01993, EC 3.5.2.3). Catalysed by dihydroorotase: A4E84_07280, A4E84_35995.
(4) (S)-Dihydroorotate => Orotate. (S)-Dihydroorotate + Quinone <=> Orotate + Hydroquinone (R01868, EC 1.3.5.2). Catalysed by dihydroorotate dehydrogenase: A4E84_07260.
(5) Orotate + 5-Phospho-alpha-D-ribose 1-diphosphate => Orotidine 5'-phosphate. Orotidine 5'-phosphate + Diphosphate <=> Orotate + 5-Phospho-alpha-D-ribose 1-diphosphate (R01870, EC 2.4.2.10). Catalysed by orotate phosphoribosyltransferase: A4E84_21800.
(6) Orotidine 5'-phosphate => UMP. Orotidine 5'-phosphate <=> UMP + CO2 (R00965, EC 4.1.1.23). Catalysed by orotidine-5'-phosphate decarboxylase: A4E84_07255.

Thiamine biosynthesis, prokaryotes, AIR (+ DXP/glycine) => TMP/TPP (module M00895, partly present):
(1) Sulfur-carrier protein => Adenylyl-[sulfur-carrier protein]. Reaction R07459. No gene is listed for this step.
(2) Adenylyl-[sulfur-carrier protein] => Thiocarboxy-[sulfur-carrier protein]. Reaction R07461. No gene is listed for this step.
(3) New starting compound: Glycine => Iminoglycine. Glycine + Oxygen <=> Iminoglycine + Hydrogen peroxide (R07463, EC 1.4.3.19). Catalysed by glycine oxidase: A4E84_10890.
(4) 1-Deoxy-D-xylulose 5-phosphate + Iminoglycine + Thiocarboxy-[sulfur-carrier protein] => 2-[(2R,5Z)-2-Carboxy-4-methylthiazol-5(2H)-ylidene]ethyl phosphate. 1-Deoxy-D-xylulose 5-phosphate + Iminoglycine + Thiocarboxy-[sulfur-carrier protein] <=> 2-[(2R,5Z)-2-Carboxy-4-methylthiazol-5(2H)-ylidene]ethyl phosphate + Sulfur-carrier protein + 2 H2O (R10247, EC 2.8.1.10). Catalysed by thiazole synthase: A4E84_10900.
(5) 2-[(2R,5Z)-2-Carboxy-4-methylthiazol-5(2H)-ylidene]ethyl phosphate => 2-(2-Carboxy-4-methylthiazol-5-yl)ethyl phosphate. Reaction R09977. No gene is listed for this step.
(6) New starting compound: Aminoimidazole ribotide => 4-Amino-2-methyl-5-(phosphooxymethyl)pyrimidine. Aminoimidazole ribotide + S-Adenosyl-L-methionine <=> 4-Amino-2-methyl-5-(phosphooxymethyl)pyrimidine + 5'-Deoxyadenosine + L-Methionine + Formate + CO (R03472, EC 4.1.99.17). Catalysed by phosphomethylpyrimidine synthase: A4E84_19820.
(7) 4-Amino-2-methyl-5-(phosphooxymethyl)pyrimidine => 4-Amino-5-hydroxymethyl-2-methylpyrimidine diphosphate. ATP + 4-Amino-2-methyl-5-(phosphooxymethyl)pyrimidine <=> ADP + 4-Amino-5-hydroxymethyl-2-methylpyrimidine diphosphate (R04509, EC 2.7.4.7). Catalysed by hydroxymethylpyrimidine/phosphomethylpyrimidine kinase: A4E84_28510.
(8) 4-Amino-5-hydroxymethyl-2-methylpyrimidine diphosphate + 2-(2-Carboxy-4-methylthiazol-5-yl)ethyl phosphate => Thiamin monophosphate. 4-Amino-5-hydroxymethyl-2-methylpyrimidine diphosphate + 2-(2-Carboxy-4-methylthiazol-5-yl)ethyl phosphate <=> Thiamin monophosphate + Diphosphate + CO2 (R10712, EC 2.5.1.3). Catalysed by thiamine-phosphate pyrophosphorylase: A4E84_10870.
(9) Thiamin monophosphate => Thiamin diphosphate. ATP + Thiamin monophosphate <=> ADP + Thiamin diphosphate (R00617, EC 2.7.4.16). Catalysed by thiamine-monophosphate kinase: A4E84_28505.

NAD biosynthesis, tryptophan => quinolinate => NAD (module M00912, partly present):
(1) L-Tryptophan => L-Formylkynurenine. L-Tryptophan + Oxygen <=> L-Formylkynurenine (R00678, EC 1.13.11.11). Catalysed by tryptophan 2,3-dioxygenase: A4E84_21820.
(2) L-Formylkynurenine => L-Kynurenine. Reaction R01959. No gene is listed for this step.
(3) L-Kynurenine => 3-Hydroxy-L-kynurenine. Reaction R01960. No gene is listed for this step.
(4) 3-Hydroxy-L-kynurenine => 3-Hydroxyanthranilate. 3-Hydroxy-L-kynurenine + H2O <=> 3-Hydroxyanthranilate + L-Alanine (R02668, EC 3.7.1.3). Catalysed by kynureninase: A4E84_21825.
(5) 3-Hydroxyanthranilate => 2-Amino-3-carboxymuconate semialdehyde. Reaction R02665. No gene is listed for this step.
(6) 2-Amino-3-carboxymuconate semialdehyde => Quinolinate. Quinolinate + H2O <=> 2-Amino-3-carboxymuconate semialdehyde (R04293). Non-enzymatic.
(7) Quinolinate => Nicotinate D-ribonucleotide. Reaction R03348 (A4E84_22790), as in step 3 of module M00115.
(8) Nicotinate D-ribonucleotide => Deamino-NAD+. Reaction R03005 (A4E84_13525), as in step 4 of module M00115.
(9) Deamino-NAD+ => NAD+. Reaction R00257 (A4E84_11615), as in step 5 of module M00115.

Molybdenum cofactor biosynthesis, GTP => molybdenum cofactor (module M00880, partly present):
(1) GTP => (8S)-3',8-Cyclo-7,8-dihydroguanosine 5'-triphosphate. GTP + S-Adenosyl-L-methionine + Reduced acceptor <=> (8S)-3',8-Cyclo-7,8-dihydroguanosine 5'-triphosphate + 5'-Deoxyadenosine + L-Methionine + Acceptor (R09394, EC 4.1.99.22). Catalysed by GTP 3',8-cyclase: A4E84_05430, A4E84_09190.
(2) (8S)-3',8-Cyclo-7,8-dihydroguanosine 5'-triphosphate => Precursor Z. (8S)-3',8-Cyclo-7,8-dihydroguanosine 5'-triphosphate + H2O <=> Precursor Z + Diphosphate (R11372, EC 4.6.1.17). Catalysed by cyclic pyranopterin monophosphate synthase: A4E84_16740.
(3) Precursor Z => Molybdopterin. Precursor Z + 2 Thiocarboxy-[sulfur-carrier protein] <=> Molybdopterin + 2 Sulfur-carrier protein (R09395, EC 2.8.1.12). Catalysed by molybdopterin synthase catalytic subunit: A4E84_05435, A4E84_26670.
(4) Molybdopterin => Adenylated molybdopterin. Reaction R09726. No gene is listed for this step.
(5) Adenylated molybdopterin => Molybdoenzyme molybdenum cofactor. Adenylated molybdopterin + Molybdate <=> Molybdoenzyme molybdenum cofactor + AMP + H2O (R09735, EC 2.10.1.1). Catalysed by molybdopterin molybdotransferase: A4E84_16745, A4E84_20710.

C1-unit interconversion, prokaryotes (module M00140, partly present):
(1) Tetrahydrofolate => 5,10-Methylenetetrahydrofolate. 5,10-Methylenetetrahydrofolate + Glycine + H2O <=> Tetrahydrofolate + L-Serine (R00945, EC 2.1.2.1). Catalysed by glycine hydroxymethyltransferase: A4E84_25030, A4E84_27390, A4E84_27970, A4E84_39345.
(2) 5,10-Methylenetetrahydrofolate <=> 5,10-Methenyltetrahydrofolate. 5,10-Methylenetetrahydrofolate + NADP+ <=> 5,10-Methenyltetrahydrofolate + NADPH (R01220, EC 1.5.1.5). Catalysed by methylenetetrahydrofolate dehydrogenase (NADP+) / methenyltetrahydrofolate cyclohydrolase: A4E84_24920, A4E84_39340.
(3) 5,10-Methenyltetrahydrofolate <=> 10-Formyltetrahydrofolate. 5,10-Methenyltetrahydrofolate + H2O <=> 10-Formyltetrahydrofolate + H+ (R01655, EC 3.5.4.9). Catalysed by methylenetetrahydrofolate dehydrogenase (NADP+) / methenyltetrahydrofolate cyclohydrolase: A4E84_24920, A4E84_39340.
(4) 10-Formyltetrahydrofolate => Tetrahydrofolate. Reaction R00943. No gene is listed for this step.

Further reactions:
  Malonyl-[acp] methyl ester => 3-Ketoglutaryl-[acp] methyl ester. Malonyl-[acp] methyl ester + Malonyl-[acyl-carrier protein] <=> 3-Ketoglutaryl-[acp] methyl ester + CO2 + Acyl-carrier protein (R10115, EC 2.3.1.179). Catalysed by 3-oxoacyl-[acyl-carrier-protein] synthase II: A4E84_12455, A4E84_22110.
  3-Ketoglutaryl-[acp] methyl ester => 3-Hydroxyglutaryl-[acp] methyl ester. 3-Ketoglutaryl-[acp] methyl ester + NADPH + H+ <=> 3-Hydroxyglutaryl-[acp] methyl ester + NADP+ (R10116, EC 1.1.1.100). Catalysed by 3-oxoacyl-[acyl-carrier protein] reductase: A4E84_06285, A4E84_06590, A4E84_09155, A4E84_09240, fabG (A4E84_23420), A4E84_29415, A4E84_32395.
  Glutaryl-[acp] methyl ester => 3-Ketopimeloyl-[acp] methyl ester. Glutaryl-[acp] methyl ester + Malonyl-[acyl-carrier protein] <=> 3-Ketopimeloyl-[acp] methyl ester + CO2 + Acyl-carrier protein (R10119, EC 2.3.1.179). Catalysed by 3-oxoacyl-[acyl-carrier-protein] synthase II: A4E84_12455, A4E84_22110.
  3-Ketopimeloyl-[acp] methyl ester => 3-Hydroxypimeloyl-[acp] methyl ester. 3-Ketopimeloyl-[acp] methyl ester + NADPH + H+ <=> 3-Hydroxypimeloyl-[acp] methyl ester + NADP+ (R10120, EC 1.1.1.100). Catalysed by 3-oxoacyl-[acyl-carrier protein] reductase: A4E84_06285, A4E84_06590, A4E84_09155, A4E84_09240, fabG, A4E84_29415, A4E84_32395.
  Demethylmenaquinol => Menaquinol. Demethylmenaquinol + S-Adenosyl-L-methionine <=> Menaquinol + S-Adenosyl-L-homocysteine (R09736, EC 2.1.1.163). Catalysed by demethylmenaquinone methyltransferase / 2-methoxy-6-polyprenyl-1,4-benzoquinol methylase: A4E84_23675.
  4-Hydroxybenzoate + all-trans-Polyprenyl diphosphate => 4-Hydroxy-3-polyprenylbenzoate. all-trans-Polyprenyl diphosphate + 4-Hydroxybenzoate <=> 4-Hydroxy-3-polyprenylbenzoate + Diphosphate (R05000, EC 2.5.1.39). Catalysed by 4-hydroxybenzoate polyprenyltransferase: ubiA (A4E84_23365).
  4-Hydroxy-3-polyprenylbenzoate => 2-Polyprenylphenol. 2-Polyprenylphenol + CO2 <=> 4-Hydroxy-3-polyprenylbenzoate (R04985, EC 4.1.1.98). Catalysed by 4-hydroxy-3-polyprenylbenzoate decarboxylase: A4E84_23360; flavin prenyltransferase: A4E84_23375.
  2-Methoxy-6-all-trans-polyprenyl-1,4-benzoquinol => 5-Methoxy-2-methyl-3-(all-trans-polyprenyl)benzene-1,4-diol. S-Adenosyl-L-methionine + 2-Methoxy-6-all-trans-polyprenyl-1,4-benzoquinol <=> S-Adenosyl-L-homocysteine + 5-Methoxy-2-methyl-3-(all-trans-polyprenyl)benzene-1,4-diol (R09737, EC 2.1.1.201). Catalysed by demethylmenaquinone methyltransferase / 2-methoxy-6-polyprenyl-1,4-benzoquinol methylase: A4E84_23675.
  D-Fructose 6-phosphate => D-Mannose 6-phosphate. D-Mannose 6-phosphate <=> D-Fructose 6-phosphate (R00772, EC 5.3.1.8). Catalysed by mannose-6-phosphate isomerase: A4E84_15900, A4E84_30685.
  D-Mannose 1-phosphate => GDP-mannose. GTP + D-Mannose 1-phosphate <=> Diphosphate + GDP-mannose (R00885, EC 2.7.7.13). Catalysed by mannose-1-phosphate guanylyltransferase: A4E84_15965.
  7,8-Dihydroneopterin => 6-(Hydroxymethyl)-7,8-dihydropterin. 7,8-Dihydroneopterin <=> Glycolaldehyde + 6-(Hydroxymethyl)-7,8-dihydropterin (R03504, EC 4.1.2.25). Catalysed by 7,8-dihydroneopterin aldolase/epimerase/oxygenase: A4E84_22705.
  6-(Hydroxymethyl)-7,8-dihydropterin => Dihydropteroate. 6-(Hydroxymethyl)-7,8-dihydropterin + 4-Aminobenzoate <=> Dihydropteroate + H2O (R03066, EC 2.5.1.15). Catalysed by dihydropteroate synthase: A4E84_22715, A4E84_39285.
  6-Hydroxymethyl-7,8-dihydropterin diphosphate => Dihydropteroate. 6-Hydroxymethyl-7,8-dihydropterin diphosphate + 4-Aminobenzoate <=> Diphosphate + Dihydropteroate (R03067, EC 2.5.1.15). Catalysed by dihydropteroate synthase: A4E84_22715, A4E84_39285.
  Dihydropteroate => Dihydrofolate. ATP + Dihydropteroate + L-Glutamate <=> ADP + Orthophosphate + Dihydrofolate (R02237, EC 6.3.2.12, 6.3.2.17). Catalysed by dihydrofolate synthase / folylpolyglutamate synthase: A4E84_13690.
  D-Glucose 1-phosphate => UDP-glucose. UTP + D-Glucose 1-phosphate <=> Diphosphate + UDP-glucose (R00289, EC 2.7.7.9). Catalysed by UTP--glucose-1-phosphate uridylyltransferase: A4E84_16750.
  UDP-glucose => UDP-glucuronate. UDP-glucose + H2O + 2 NAD+ <=> UDP-glucuronate + 2 NADH + 2 H+ (R00286, EC 1.1.1.22). Catalysed by UDPglucose 6-dehydrogenase: A4E84_16035.
  L-Gulonate => L-Gulono-1,4-lactone. L-Gulono-1,4-lactone + H2O <=> L-Gulonate (R02933, EC 3.1.1.17). Catalysed by gluconolactonase: A4E84_17380.
  2-Oxo-3-hydroxy-4-phosphobutanoate <=> O-Phospho-4-hydroxy-L-threonine. O-Phospho-4-hydroxy-L-threonine + 2-Oxoglutarate <=> 2-Oxo-3-hydroxy-4-phosphobutanoate + L-Glutamate (R05085, EC 2.6.1.52). Catalysed by phosphoserine aminotransferase: A4E84_17755.
  Pyridoxine phosphate => Pyridoxal phosphate. Pyridoxine phosphate + Oxygen <=> Hydrogen peroxide + Pyridoxal phosphate (R00278, EC 1.4.3.5). Catalysed by pyridoxamine 5'-phosphate oxidase: A4E84_17475, A4E84_17650.
  (2S)-2-Phospholactate => (2S)-Lactyl-2-diphospho-5'-guanosine. (2S)-2-Phospholactate + GTP <=> (2S)-Lactyl-2-diphospho-5'-guanosine + Diphosphate (R09397, EC 2.7.7.68). Catalysed by 2-phospho-L-lactate/phosphoenolpyruvate guanylyltransferase: A4E84_28475.
  (2S)-Lactyl-2-diphospho-5'-guanosine + 7,8-Didemethyl-8-hydroxy-5-deazariboflavin => Coenzyme F420-0. 7,8-Didemethyl-8-hydroxy-5-deazariboflavin + (2S)-Lactyl-2-diphospho-5'-guanosine <=> Coenzyme F420-0 + GMP (R09398, EC 2.7.8.28). Catalysed by LPPG:FO 2-phospho-L-lactate transferase: A4E84_15950.
  L-Tyrosine => Tyramine. L-Tyrosine <=> Tyramine + CO2 (R00736, EC 4.1.1.25). Catalysed by tyrosine decarboxylase / aspartate 1-decarboxylase: A4E84_01155.
  (2R)-O-Phospho-3-sulfolactate => (2R)-3-Sulfolactate. (2R)-O-Phospho-3-sulfolactate + H2O <=> (2R)-3-Sulfolactate + Orthophosphate (R05789, EC 3.1.3.71). Catalysed by 2-phosphosulfolactate phosphatase: A4E84_01415.
  3-Aminopropanal => beta-Alanine. 3-Aminopropanal + NAD+ + H2O <=> beta-Alanine + NADH + H+ (R00904, EC 1.2.1.3). Catalysed by aldehyde dehydrogenase (NAD+): A4E84_03710, A4E84_08555, A4E84_12050, A4E84_22605, A4E84_25380, A4E84_35915, A4E84_39590.
  8-Amino-7-(carboxyamino)nonanoate => Dethiobiotin. 8-Amino-7-(carboxyamino)nonanoate + ATP <=> Dethiobiotin + ADP + Orthophosphate (R12934, EC 6.3.3.3). Catalysed by dethiobiotin synthetase: A4E84_06135.
  L-Glutamate => gamma-L-Glutamyl-L-cysteine. ATP + L-Glutamate + L-Cysteine <=> ADP + Orthophosphate + gamma-L-Glutamyl-L-cysteine (R00894, EC 6.3.2.2). Catalysed by glutamate---cysteine ligase: A4E84_35875.
  2-Methyl-6-solanyl-1,4-benzoquinol => Plastoquinol-9. S-Adenosyl-L-methionine + 2-Methyl-6-solanyl-1,4-benzoquinol <=> S-Adenosyl-L-homocysteine + Plastoquinol-9 (R10709, EC 2.1.1.295). Catalysed by MPBQ/MSBQ methyltransferase: A4E84_00975.
  D-Ribose 5-phosphate + D-Glyceraldehyde 3-phosphate + L-Glutamine => Pyridoxal phosphate. D-Ribose 5-phosphate + D-Glyceraldehyde 3-phosphate + L-Glutamine <=> Pyridoxal phosphate + L-Glutamate + 3 H2O + Orthophosphate (R10089, EC 4.3.3.6). Catalysed by pyridoxal 5'-phosphate synthase pdxS subunit: A4E84_07475; pyridoxal 5'-phosphate synthase pdxT subunit: A4E84_07470.
  7,8-Dihydroneopterin 3'-triphosphate => 7,8-Dihydroneopterin. 7,8-Dihydroneopterin 3'-triphosphate + 3 H2O <=> 7,8-Dihydroneopterin + 3 Orthophosphate (R04620, EC 3.1.3.1). Catalysed by alkaline phosphatase D: A4E84_01790, A4E84_06260, A4E84_10675, A4E84_13580.
  Chorismate => 4-Amino-4-deoxychorismate. Chorismate + L-Glutamine <=> 4-Amino-4-deoxychorismate + L-Glutamate (R01716, EC 2.6.1.85). Catalysed by para-aminobenzoate synthetase component II: A4E84_20550; para-aminobenzoate synthetase component I: A4E84_07640, A4E84_25005.
  2-Methyl-6-phytylquinol => 2,3-Dimethyl-5-phytylquinol. 2-Methyl-6-phytylquinol + S-Adenosyl-L-methionine <=> 2,3-Dimethyl-5-phytylquinol + S-Adenosyl-L-homocysteine (R07501, EC 2.1.1.295). Catalysed by MPBQ/MSBQ methyltransferase: A4E84_00975.
  Phylloquinone => Phylloquinol. Phylloquinone + NADH + H+ <=> Phylloquinol + NAD+ (R03816, EC 1.6.5.2). Catalysed by NAD(P)H dehydrogenase (quinone): A4E84_23915.
  Heme => Heme O. Heme + H2O + trans,trans-Farnesyl diphosphate <=> Heme O + Diphosphate (R07411, EC 2.5.1.141). Catalysed by heme o synthase: A4E84_09810.
  Heme O => Heme A. Heme O + H2O + 2 Acceptor <=> Heme A + 2 Reduced acceptor (R07412, EC 1.17.99.9). Catalysed by heme a synthase: A4E84_09795.
  GTP => 7,8-Dihydroneopterin 3'-triphosphate. GTP + H2O <=> 7,8-Dihydroneopterin 3'-triphosphate + Formate (R00424, EC 3.5.4.16). Catalysed by GTP cyclohydrolase IA: A4E84_22690.
  4-Methyl-5-(2-phosphooxyethyl)thiazole + 4-Amino-5-hydroxymethyl-2-methylpyrimidine diphosphate => Thiamin monophosphate. 4-Amino-5-hydroxymethyl-2-methylpyrimidine diphosphate + 4-Methyl-5-(2-phosphooxyethyl)thiazole <=> Diphosphate + Thiamin monophosphate (R03223, EC 2.5.1.3). Catalysed by thiamine-phosphate pyrophosphorylase: A4E84_10870.
  Menaquinone => Menaquinol. Menaquinone + H+ + NADH <=> Menaquinol + NAD+ (R02964, EC 1.6.5.2). Catalysed by NAD(P)H dehydrogenase (quinone): A4E84_23915.
  NAD+ => NADP+. ATP + NAD+ <=> ADP + NADP+ (R00104, EC 2.7.1.23). Catalysed by NAD+ kinase: ppnK (A4E84_08965).
  Tetrahydrofolate <=> THF-L-glutamate. ATP + Tetrahydrofolate + L-Glutamate <=> ADP + Orthophosphate + THF-L-glutamate (R00942, EC 6.3.2.17). Catalysed by dihydrofolate synthase / folylpolyglutamate synthase: A4E84_13690.
  4-Amino-5-hydroxymethyl-2-methylpyrimidine => 4-Amino-2-methyl-5-(phosphooxymethyl)pyrimidine. ATP + 4-Amino-5-hydroxymethyl-2-methylpyrimidine <=> ADP + 4-Amino-2-methyl-5-(phosphooxymethyl)pyrimidine (R03471, EC 2.7.1.49). Catalysed by hydroxymethylpyrimidine/phosphomethylpyrimidine kinase: A4E84_28510.
  Enzyme N6-(dihydrolipoyl)lysine <=> Enzyme N6-(lipoyl)lysine. Enzyme N6-(dihydrolipoyl)lysine + NAD+ <=> Enzyme N6-(lipoyl)lysine + NADH + H+ (R07618, EC 1.8.1.4). Catalysed by dihydrolipoyl dehydrogenase: A4E84_11285, A4E84_31260.
  L-Methionine => S-Adenosyl-L-methionine. Orthophosphate + Diphosphate + S-Adenosyl-L-methionine <=> ATP + L-Methionine + H2O (R00177, EC 2.5.1.6). Catalysed by S-adenosylmethionine synthetase: A4E84_07230.
  Nicotinamide => Nicotinate. Nicotinamide + H2O <=> Nicotinate + Ammonia (R01268, EC 3.5.1.19). Catalysed by nicotinamidase/pyrazinamidase: A4E84_15345.
  Nicotinate => Nicotinate D-ribonucleotide. Nicotinate D-ribonucleotide + Diphosphate + ADP + Orthophosphate <=> Nicotinate + 5-Phospho-alpha-D-ribose 1-diphosphate + ATP + H2O + H+ (R01724, EC 6.3.4.21). Catalysed by nicotinate phosphoribosyltransferase: A4E84_03095, A4E84_15340.
  Cob(I)alamin => Cobamide coenzyme. ATP + Cob(I)alamin <=> Triphosphate + Cobamide coenzyme (R01492, EC 2.5.1.17). Catalysed by cob(I)alamin adenosyltransferase: A4E84_27470; cob(I)alamin adenosyltransferase: A4E84_09340.
  3-(4-Hydroxyphenyl)pyruvate => Homogentisate. 3-(4-Hydroxyphenyl)pyruvate + Oxygen <=> Homogentisate + CO2 (R02521, EC 1.13.11.27). Catalysed by 4-hydroxyphenylpyruvate dioxygenase: A4E84_15385.
  L-Cysteine => [Enzyme]-S-sulfanylcysteine. [Enzyme]-cysteine + L-Cysteine <=> [Enzyme]-S-sulfanylcysteine + L-Alanine (R07460, EC 2.8.1.7). Catalysed by cysteine desulfurase: A4E84_11145, A4E84_28050.
  THF-polyglutamate <=> THF-polyglutamate. ATP + THF-polyglutamate(n) + L-Glutamate <=> ADP + Orthophosphate + THF-polyglutamate(n+1) (R04241, EC 6.3.2.17). Catalysed by dihydrofolate synthase / folylpolyglutamate synthase: A4E84_13690.

Other genes on the map:
  A4E84_22700: 2-amino-4-hydroxy-6-hydroxymethyldihydropteridine diphosphokinase [K00950; EC 2.7.6.3]

Modules complete in this genome:
  Adenine ribonucleotide biosynthesis, IMP => ADP,ATP (M00049)
  Pyrimidine ribonucleotide biosynthesis, UMP => UDP/UTP,CDP/CTP (M00052)
  NAD biosynthesis, aspartate => quinolinate => NAD (M00115)
  Pantothenate biosynthesis, valine/L-aspartate => pantothenate (M00119)
  Coenzyme A biosynthesis, pantothenate => CoA (M00120)
  Cobalamin biosynthesis, cobyrinate a,c-diamide => cobalamin (M00122)
  Biotin biosynthesis, pimeloyl-ACP/CoA => biotin (M00123)
  Siroheme biosynthesis, glutamyl-tRNA => siroheme (M00846)
  Lipoic acid biosynthesis, plants and bacteria, octanoyl-ACP => dihydrolipoyl-E2/H (M00881)
  Heme biosynthesis, bacteria, glutamyl-tRNA => coproporphyrin III => heme (M00926)
  Pyridoxal phosphate biosynthesis, R5P + glyceraldehyde-3P + glutamine => pyridoxal-P (M00916)
  Menaquinone biosynthesis, futalosine pathway (M00930)
